Alanine and aspartate metabolism in Staphylococcus vitulinus F1028
Subsystem of AGORA 1.03 Staphylococcus vitulinus F1028, a genome-scale metabolic model of Staphylococcus vitulinus F1028. It holds 8 reactions and 7 genes.

1. Alanine dehydrogenase (EC 1.4.1.1)
   L-alanine + H2O + NAD+ <=> H+ + NADH + Ammonium + pyruvate  (cytosol)
   Genes: g.25042.CDS.1983

2. Alanine Racemase, EC 5.1.1.1
   L-alanine <=> D-alanine  (cytosol)
   Genes: g.25042.CDS.915

3. D-alanine--D-alanine ligase (EC 6.3.2.4)
   2 D-alanine + ATP => ADP + D-Alanyl-D-alanine + H+ + phosphate  (cytosol)
   Genes: unknown gene

4. N-Acetyl-L-Aspartate Amidohydrolase, EC 3.5.1.14, 3.5.1.15
   N-acetyl-L-aspartate(2-) + H2O => acetate + L-aspartate(1-)  (cytosol)
   Genes: g.25042.CDS.1087

5. argininosuccinate synthase, reversible
   L-aspartate(1-) + ATP + L-citrulline <=> AMP + N(omega)-(L-Arginino)succinate + H+ + Diphosphate  (cytosol)
   Genes: g.25042.CDS.1766

6. Argininosuccinate Lyase, EC 4.3.2.1
   N(omega)-(L-Arginino)succinate <=> L-argininium(1+) + Fumarate  (cytosol)
   Genes: g.25042.CDS.1668

7. Aspartate Transaminase, EC 2.6.1.1
   2-Oxoglutarate + L-aspartate(1-) <=> L-glutamate(1-) + Oxaloacetate  (cytosol)
   Genes: g.25042.CDS.1264

8. L-Asparagine Amidohydrolase / Cyanoamino Acid Metabolism / Nitrogen Metabolism Ec:3.5.1.1 Ec:3.5.1.38
   L-asparagine + H2O => L-aspartate(1-) + Ammonium  (cytosol)
   Genes: g.25042.CDS.1036

Genes: g.25042.CDS.1983, g.25042.CDS.915, g.25042.CDS.1668, g.25042.CDS.1766, g.25042.CDS.1264, g.25042.CDS.1087, g.25042.CDS.1036